One subsystem of AGORA2 Lactococcus garvieae 21881, a genome-scale metabolic model of Lactococcus garvieae 21881, version 2.01: 3 reactions and 5 genes.
Reactions are grouped by the subsystem they have in other AGORA2 strains.

1. Biotin-amide amidohydrolase
   Biotin amide + H2O <=> Biotin + Ammonium  (cytoplasm)
   Genes: LG21881_RS0108805

2. biotin-carboxyl-carrier-protein:carbon-dioxide ligase (ADP-forming)
   Holocarboxylase (biotin covalent bound to Lys residue of apoC) + ATP + Bicarbonate => ADP + Carboxybiotin-carboxyl-carrier protein + H+ + phosphate  (cytoplasm)
   Genes: (LG21881_RS0105185 and unknown gene and LG21881_RS0105175 and LG21881_RS0106545) or WP_019292350.1

3. Biotinidase (Biotin), EC 3.5.1.12
   Biocytin + H2O => Biotin + L-lysine  (cytoplasm)
   Genes: LG21881_RS0108805

Genes: LG21881_RS0108805, LG21881_RS0105185, LG21881_RS0105175, LG21881_RS0106545, WP_019292350.1

Subsystem: Biotin metabolism